EMBL GEMs Kocuria indica NIO 1021: Tyrosine metabolism
Organism: Kocuria indica NIO 1021
3 reactions and 2 genes.
The model file names no subsystems; reactions are grouped by the subsystem or pathway that their identifiers have in BiGG, VMH, KEGG or MetaCyc, so a group may be only a fragment of its pathway.

1. 5 carboxymethyl 2 hydroxymuconate delta isomerase, EC 5.3.3.10
   5-Carboxymethyl-2-hydroxymuconate => 5-Carboxy-2-oxohept-3-enedioate  (cytosol)

2. 2-hydroxyhepta-2,4-diene-1,7-dioate isomerase
   2-Hydroxyhepta-2-4-dienedioate <=> 2-Oxohept-3-ene-1,7-dioate  (cytosol)
   Genes: WP_035964606.1

3. 2-oxo-hept-3-ene-1,7-dioate hydratase, EC 4.2.1.-
   H2O + 2-Oxohept-3-ene-1,7-dioate => 2,4-Dihydroxyhept-2-enedioate  (cytosol)
   Genes: WP_085106846.1

Genes: WP_035964606.1, WP_085106846.1